iFap484 (SophiaSantos/DesignOptimizationMicrobialCommunities): Inorganic Ion Transport and Metabolism
Organism: an organism or community that the file does not name
50 reactions.
The model file names no subsystems; reactions are grouped by the subsystem or pathway that their identifiers have in BiGG, VMH, KEGG or MetaCyc, so a group may be only a fragment of its pathway.

reaction | equation | compartment | EC | gene rule | PMID
CAt6pp: Calcium / sodium antiporter (1:1) | Sodium [extra Cellular] + Calcium [cytosol] <=> Calcium [extra Cellular] + Sodium [cytosol] | several | - | - | -
ARBTNR3: Aerobactin reductase | 2 Aerobactin_C22H36N4O13 + Reduced riboflavin_C17H22N4O6 => Riboflavin + 2 aerobactin minus Fe3_C22H33N4O13 + 2 H+ + 2 Fe2+ | cytosol | - | - | -
ARBTNtpp: Aerobactin secretion (to periplasm) | aerobactin minus Fe3_C22H33N4O13 [cytosol] + H+ [extra Cellular] => aerobactin minus Fe3_C22H33N4O13 [extra Cellular] + H+ [cytosol] | several | - | - | -
ARBTNR2: Aerobactin reductase | 2 Aerobactin_C22H36N4O13 + Reduced FMN_C17H21N4O9P => 2 aerobactin minus Fe3_C22H33N4O13 + 2 H+ + FMN + 2 Fe2+ | cytosol | - | - | -
ARBTNR1: Aerobactin reductase | 2 Aerobactin_C22H36N4O13 + FADH2 => 2 aerobactin minus Fe3_C22H33N4O13 + 2 H+ + FAD + 2 Fe2+ | cytosol | - | - | -
HG2abcpp: Mercury (Hg+2) ABC transporter | Hg2+ [cytosol] + H2O_H2O [cytosol] + ATP [cytosol] => Hg2+ [extra Cellular] + H+ [cytosol] + Phosphate_H3O4P [cytosol] + ADP_C10H15N5O10P2 [cytosol] | several | - | - | -
PIuabcpp: Phosphate transport via ABC system (uptake, periplasm) | H2O_H2O [cytosol] + Phosphate_H3O4P [extra Cellular] + ATP [cytosol] => H+ [cytosol] + 2 Phosphate_H3O4P [cytosol] + ADP_C10H15N5O10P2 [cytosol] | several | 3.6.3.27 | - | -
Kt3pp: Potassium transport out via proton antiport | H+ [extra Cellular] + potassium [extra Cellular] => H+ [cytosol] + potassium [cytosol] | several | - | - | - Closed in the default model.
CPGNR2: Coprogen(Fe(III)) reductase | Reduced FMN_C17H21N4O9P + 2 coprogen_C35H52N6O13Fe => 2 H+ + FMN + 2 coprogen unloaded (no Fe(III))_C35H52N6O13 + 2 Fe2+ | cytosol | - | - | -
CPGNUtpp: Coprogen unloaded secretion | H+ [extra Cellular] + coprogen unloaded (no Fe(III))_C35H52N6O13 [cytosol] => H+ [cytosol] + coprogen unloaded (no Fe(III))_C35H52N6O13 [extra Cellular] | several | - | - | -
CPGNR1: Coprogen(Fe(III)) reductase | FADH2 + 2 coprogen_C35H52N6O13Fe => 2 H+ + FAD + 2 coprogen unloaded (no Fe(III))_C35H52N6O13 + 2 Fe2+ | cytosol | - | - | -
CPGNR3: Coprogen(Fe(III)) reductase | Reduced riboflavin_C17H22N4O6 + 2 coprogen_C35H52N6O13Fe => Riboflavin + 2 H+ + 2 coprogen unloaded (no Fe(III))_C35H52N6O13 + 2 Fe2+ | cytosol | - | - | -
FE3DHBZSabcpp: Ferric 2,3-dihydroxybenzoylserine transport via ABC system | H2O_H2O [cytosol] + ATP [cytosol] + ferric 2,3-dihydroxybenzoylserine_C10H10NO6Fe [extra Cellular] => H+ [cytosol] + ferric 2,3-dihydroxybenzoylserine_C10H10NO6Fe [cytosol] + Phosphate_H3O4P [cytosol] + ADP_C10H15N5O10P2 [cytosol] | several | - | - | -
FE3DHBZR: Release of Fe(III) from ferric 2,3-dihydroxybenzoylserine | ferric 2,3-dihydroxybenzoylserine_C10H10NO6Fe => Fe3+_Fe + 2,3-dihydroxybenzoylserine_C10H10NO6 | cytosol | - | - | -
FE3HOXabcpp: Ferric-dicitrate transport via ABC system | H2O_H2O [cytosol] + ATP [cytosol] + Fe(III)hydroxamate_C9H18O6N3Fe [extra Cellular] => H+ [cytosol] + Phosphate_H3O4P [cytosol] + Fe(III)hydroxamate_C9H18O6N3Fe [cytosol] + ADP_C10H15N5O10P2 [cytosol] | several | - | - | -
FE3HOXR2: Fe(III)hydroxamate reductase | Reduced FMN_C17H21N4O9P + 2 Fe(III)hydroxamate_C9H18O6N3Fe => 2 H+ + FMN + 2 Fe2+ + 2 Fe(III)hydoxamate, unloaded_C9H18O6N3 | cytosol | - | - | -
FE3HOXUtex: Fe(III)hydroxamate unloaded secretion | H+ [extra Cellular] + Fe(III)hydoxamate, unloaded_C9H18O6N3 [cytosol] => Fe(III)hydoxamate, unloaded_C9H18O6N3 [extra Cellular] + H+ [cytosol] | several | - | - | -
FE3HOXR3: Fe(III)hydroxamate reductase | Reduced riboflavin_C17H22N4O6 + 2 Fe(III)hydroxamate_C9H18O6N3Fe => Riboflavin + 2 H+ + 2 Fe2+ + 2 Fe(III)hydoxamate, unloaded_C9H18O6N3 | cytosol | - | - | -
FE3HOXR1: Fe(III)hydroxamate reductase | FADH2 + 2 Fe(III)hydroxamate_C9H18O6N3Fe => 2 H+ + FAD + 2 Fe2+ + 2 Fe(III)hydoxamate, unloaded_C9H18O6N3 | cytosol | - | - | -
FEOXAMabcpp: Ferroxamine transport via ABC system | ferroxamine [extra Cellular] + H2O_H2O [cytosol] + ATP [cytosol] => H+ [cytosol] + ferroxamine [cytosol] + Phosphate_H3O4P [cytosol] + ADP_C10H15N5O10P2 [cytosol] | several | - | - | -
FEOXAMR2: Ferroxamine reductase | Reduced FMN_C17H21N4O9P + 2 ferroxamine => 2 H+ + FMN + 2 ferroxamine minus Fe(3)_C25H46N6O8 + 2 Fe2+ | cytosol | - | - | -
FEOXAMUtpp: Ferroxamine (minus Fe3) secretion (to periplasm) | H+ [extra Cellular] + ferroxamine minus Fe(3)_C25H46N6O8 [cytosol] => H+ [cytosol] + ferroxamine minus Fe(3)_C25H46N6O8 [extra Cellular] | several | - | - | -
FEOXAMR1: Ferroxamine reductase | FADH2 + 2 ferroxamine => 2 H+ + 2 ferroxamine minus Fe(3)_C25H46N6O8 + FAD + 2 Fe2+ | cytosol | - | - | -
FEOXAMR3: Ferroxamine reductase | Reduced riboflavin_C17H22N4O6 + 2 ferroxamine => Riboflavin + 2 H+ + 2 ferroxamine minus Fe(3)_C25H46N6O8 + 2 Fe2+ | cytosol | - | - | -
FECRMabcpp: Ferrichrome transport via ABC system | Ferrichrome [extra Cellular] + H2O_H2O [cytosol] + ATP [cytosol] => H+ [cytosol] + Ferrichrome [cytosol] + Phosphate_H3O4P [cytosol] + ADP_C10H15N5O10P2 [cytosol] | several | 3.6.3.34 | - | -
FECRMR1: Ferrichrome reductase | FADH2 + 2 Ferrichrome => 2 Ferrichrome minus Fe(III)_C27H42N9O12 + 2 H+ + FAD + 2 Fe2+ | cytosol | - | - | -
FECRMUtpp: Ferrichrome (minus Fe) secretion (to periplasm) | Ferrichrome minus Fe(III)_C27H42N9O12 [cytosol] + H+ [extra Cellular] => H+ [cytosol] + Ferrichrome minus Fe(III)_C27H42N9O12 [extra Cellular] | several | - | - | -
FECRMR2: Ferrichrome reductase | Reduced FMN_C17H21N4O9P + 2 Ferrichrome => 2 Ferrichrome minus Fe(III)_C27H42N9O12 + 2 H+ + FMN + 2 Fe2+ | cytosol | - | - | -
FECRMR3: Ferrichrome reductase | Reduced riboflavin_C17H22N4O6 + 2 Ferrichrome => Riboflavin + 2 Ferrichrome minus Fe(III)_C27H42N9O12 + 2 H+ + 2 Fe2+ | cytosol | - | - | -
NAt3_2pp: Sodium proton antiporter (H:NA is 2) | 2 H+ [extra Cellular] + Sodium [cytosol] => 2 H+ [cytosol] + Sodium [extra Cellular] | several | - | - | -
NH4tpp: Ammonia reversible transport | Ammonium_H3N [extra Cellular] <=> Ammonium_H3N [cytosol] | several | - | - | -
FE2abcpp: Iron (II) transport via ABC system | H2O_H2O [cytosol] + ATP [cytosol] + Fe2+ [extra Cellular] => H+ [cytosol] + Phosphate_H3O4P [cytosol] + Fe2+ [cytosol] + ADP_C10H15N5O10P2 [cytosol] | several | - | - | -
MN2tpp: Manganese transport in via permease (no H+) | Mn2+ [extra Cellular] => Mn2+ [cytosol] | several | - | - | -
CU1abcpp: Copper (Cu +1) ABC transporter | H2O_H2O [cytosol] + ATP [cytosol] + Cu+ [cytosol] => Cu+ [extra Cellular] + H+ [cytosol] + Phosphate_H3O4P [cytosol] + ADP_C10H15N5O10P2 [cytosol] | several | 3.6.3.54 | - | -
FE3DCITabcpp: Iron transport from ferric-dicitrate via ABC system | H2O_H2O [cytosol] + Fe(III)dicitrate_C12H10FeO14 [extra Cellular] + ATP [cytosol] => 2 Citrate [cytosol] + H+ [cytosol] + Fe3+_Fe [cytosol] + Phosphate_H3O4P [cytosol] + ADP_C10H15N5O10P2 [cytosol] | several | - | - | -
FEENTERabcpp: Fe-enterobactin transport via ABC system | H2O_H2O [cytosol] + Fe-enterobactin_C30H27FeN3O15 [extra Cellular] + ATP [cytosol] => H+ [cytosol] + Fe-enterobactin_C30H27FeN3O15 [cytosol] + Phosphate_H3O4P [cytosol] + ADP_C10H15N5O10P2 [cytosol] | several | 3.6.3.34 | - | -
FE2tpp: Iron (+2) transport in via permease (no H+) | Fe2+ [extra Cellular] => Fe2+ [cytosol] | several | - | - | -
MOBDabcpp: Molybdate transport via ABC system | H2O_H2O [cytosol] + ATP [cytosol] + Molybdate [extra Cellular] => H+ [cytosol] + Phosphate_H3O4P [cytosol] + ADP_C10H15N5O10P2 [cytosol] + Molybdate [cytosol] | several | 3.6.3.29 | - | -
FE3abcpp: Iron (III) transport via ABC system (periplasm to cytoplasm) | Fe3+ [extra Cellular] + H2O_H2O [cytosol] + ATP [cytosol] => H+ [cytosol] + Fe3+_Fe [cytosol] + Phosphate_H3O4P [cytosol] + ADP_C10H15N5O10P2 [cytosol] | several | 3.6.3.30 | - | -
TUNGSabcpp: Tungstate transport via ABC system | H2O_H2O [cytosol] + ATP [cytosol] + tungstate_O4W1 [extra Cellular] => H+ [cytosol] + tungstate_O4W1 [cytosol] + Phosphate_H3O4P [cytosol] + ADP_C10H15N5O10P2 [cytosol] | several | 3.6.3.55 | - | -
COBALT2tpp: Cobalt transport in via permease (no H+) | Co2+_Co [extra Cellular] => Co2+_Co [cytosol] | several | - | - | -
COBALT2abcpp: Cobalt (Co+2) ABC transporter | H2O_H2O [cytosol] + Co2+_Co [cytosol] + ATP [cytosol] => H+ [cytosol] + Co2+_Co [extra Cellular] + Phosphate_H3O4P [cytosol] + ADP_C10H15N5O10P2 [cytosol] | several | - | - | -
ZN2tpp: Zinc transport in via permease (no H+) | Zinc [extra Cellular] => Zinc [cytosol] | several | - | - | -
ZN2abcpp: Zinc (Zn+2) ABC transporter, efflux | H2O_H2O [cytosol] + Zinc [cytosol] + ATP [cytosol] => H+ [cytosol] + Zinc [extra Cellular] + Phosphate_H3O4P [cytosol] + ADP_C10H15N5O10P2 [cytosol] | several | 3.6.3.5 | - | -
CD2abcpp: Cadmium (Cd+2) ABC transporter | H2O_H2O [cytosol] + ATP [cytosol] + Cadmium [cytosol] => H+ [cytosol] + Cadmium [extra Cellular] + Phosphate_H3O4P [cytosol] + ADP_C10H15N5O10P2 [cytosol] | several | 3.6.3.3, 3.6.3.46 | - | -
CD2tpp: Cadmium (+2) transport in via permease (no H+) | Cadmium [extra Cellular] => Cadmium [cytosol] | several | - | - | -
CU2abcpp: Copper (Cu+2) ABC transporter | H2O_H2O [cytosol] + ATP [cytosol] + Cu2+_Cu [cytosol] => H+ [cytosol] + Cu2+_Cu [extra Cellular] + Phosphate_H3O4P [cytosol] + ADP_C10H15N5O10P2 [cytosol] | several | 3.6.3, 3.6.3.4 | - | -
CU2tpp: Copper transport in via permease (no H+) | Cu2+_Cu [extra Cellular] => Cu2+_Cu [cytosol] | several | - | - | -
NI2uabcpp: Nickel transport via ABC system (uptake, periplasm) | nickel [extra Cellular] + H2O_H2O [cytosol] + ATP [cytosol] => nickel [cytosol] + H+ [cytosol] + Phosphate_H3O4P [cytosol] + ADP_C10H15N5O10P2 [cytosol] | several | 3.6.3.24 | - | -
NI2abcpp: Nickle (Ni+2) ABC transporter | H2O_H2O [cytosol] + nickel [cytosol] + ATP [cytosol] => nickel [extra Cellular] + H+ [cytosol] + Phosphate_H3O4P [cytosol] + ADP_C10H15N5O10P2 [cytosol] | several | 3.6.3.24 | - | -